A KEGG organism pathway
Organism: Chlamydia trachomatis L1/1322/p2 (Prokaryotes > Bacteria > Chlamydiota > Chlamydia)
Projected from a reference pathway through KEGG orthologs, so not all of it need apply to this organism.

[Reactions]
- Thiamin diphosphate => Thiamin triphosphate. Thiamin diphosphate + ADP <=> Thiamin triphosphate + AMP (R11319, EC 2.7.4.3). Catalysed by adenylate kinase: L11322_00130.
- D-Glyceraldehyde 3-phosphate + Pyruvate => 1-Deoxy-D-xylulose 5-phosphate. Pyruvate + D-Glyceraldehyde 3-phosphate <=> 1-Deoxy-D-xylulose 5-phosphate + CO2 (R05636, EC 2.2.1.7). Catalysed by 1-deoxy-D-xylulose-5-phosphate synthase: L11322_00342.
- [Enzyme]-cysteine + L-Cysteine => [Enzyme]-S-sulfanylcysteine. [Enzyme]-cysteine + L-Cysteine <=> [Enzyme]-S-sulfanylcysteine + L-Alanine (R07460, EC 2.8.1.7). Catalysed by cysteine desulfurase: L11322_00264, L11322_00762.

Name of this pathway: Thiamine metabolism - Chlamydia trachomatis L1/1322/p2
KEGG pathway ctrp00730
Class: Metabolism > Metabolism of cofactors and vitamins
